Riboflavin metabolism in Streptococcus mutans OMZ175
Subsystem of 857099.9 (emmamglass/PATHGENN), a genome-scale metabolic model of Streptococcus mutans OMZ175. It holds 4 reactions and 10 genes.
The model file names no subsystems; reactions are grouped by the subsystem or pathway that their identifiers have in BiGG, VMH, KEGG or MetaCyc, so a group may be only a fragment of its pathway.
Identifiers like hmn:HM131_02740 are KEGG genes, often of other species, which seem to stand in for this genome's matching genes.

reaction | equation | compartment | EC | gene rule | PMID
5-amino-6-(5-phosphoribitylamino)uracil phosphatase | 5-Amino-6--5-phosphoribitylaminouracil + H2O -> 4--1-D-Ribitylamino-5-aminouracil + Phosphate | cytosol | 3.1.3.-, 3.1.3.104 | hmn:HM131_02740 or bco:Bcell_4192 or pchi:PC41400_25605 or smu:SMU_406c or rox:BV494_22340 or spat:A0O21_04235 or pof:GS400_19460 or lao:AOX59_18145 | -
ATP:riboflavin 5'-phosphotransferase | ATP + Riboflavin <-> ADP + FMN | cytosol | 2.7.1.26 | sbr:SY1_23010 or smu:SMU_1143c | -
ATP:FMN adenylyltransferase | ATP + FMN -> PPi + FAD | cytosol | 2.7.7.2 | sbr:SY1_23010 or smu:SMU_1143c | -
Fmn Hydrolase | H2O + FMN -> Phosphate + H+ + Riboflavin | cytosol | 3.1.3.-, 3.1.3.102, 3.1.3.2 | rox:BV494_22340 or spat:A0O21_04235 | -

Genes: hmn:HM131_02740, bco:Bcell_4192, pchi:PC41400_25605, smu:SMU_406c, rox:BV494_22340, spat:A0O21_04235, pof:GS400_19460, lao:AOX59_18145, sbr:SY1_23010, smu:SMU_1143c